Cell wall biosynthesis in Clostridium bolteae 90A9
Subsystem of AGORA2 Clostridium bolteae 90A9, a genome-scale metabolic model of Clostridium bolteae 90A9, version 2.01. It holds 35 reactions and 28 genes.

1. N-acetylmuramoyl-L-alanine amidase, EC 3.5.1.28
   N-Acetyl-D-muramoyl-L-alanine + H2O => N-Acetyl-D-muramoate + L-alanine  (cytosol)
   Genes: WP_024726130.1

2. UDP-N-acetylmuramoyl-L-alanine synthetase, EC 6.3.2.8
   L-alanine + ATP + UDP-N-acetylmuramate => ADP + H+ + phosphate + UDP-N-acetylmuramoyl-L-alanine  (cytosol)
   Genes: murC [HMPREF1085_RS24630]

3. UDP-N-acetylmuramoyl-L-alanyl-D-glutamate synthetase, EC 6.3.2.9
   ATP + D-Glutamate + UDP-N-acetylmuramoyl-L-alanine => ADP + H+ + phosphate + UDP-N-acetylmuramoyl-L-alanyl-D-glutamate  (cytosol)
   Genes: murD [WP_002577110.1] or murD [WP_002574184.1] or murD [HMPREF1085_RS03135] or murD [HMPREF1085_RS21350]

4. UDP-N-acetylmuramoyl-L-alanyl-D-glutamate:L-lysine ligase
   ATP + L-lysine + UDP-N-acetylmuramoyl-L-alanyl-D-glutamate <=> ADP + H+ + phosphate + UDP-N-acetylmuramoyl-L-alanyl-alpha-D-glutamyl-L-lysine  (cytosol)
   Genes: HMPREF1085_RS18100 or HMPREF1085_RS18100 [WP_002576588.1]

5. UDP-N-acetylmuramoyl-L-alanyl-D-glutamyl-meso-2,6-diaminopimelate synthetase, EC 6.3.2.13
   meso-2,6-Diaminoheptanedioate + ATP + UDP-N-acetylmuramoyl-L-alanyl-D-glutamate => ADP + H+ + phosphate + UDP-N-acetylmuramoyl-L-alanyl-D-gamma-glutamyl-meso-2,6-diaminopimelate  (cytosol)
   Genes: HMPREF1085_RS07590

6. UDP-N-acetylmuramoyl-L-alanyl-D-glutamyl-meso-2,6-diaminopimeloyl-D-alanyl-D-alanine synthetase, EC 6.3.2.15
   D-Alanyl-D-alanine + ATP + UDP-N-acetylmuramoyl-L-alanyl-D-gamma-glutamyl-meso-2,6-diaminopimelate => ADP + H+ + phosphate + UDP-N-acetylmuramoyl-L-alanyl-D-glutamyl-meso-2,6-diaminopimeloyl-D-alanyl-D-alanine  (cytosol)

7. phospho-N-acetylmuramoyl-pentapeptide-transferase (meso-2,6-diaminopimelate), EC 2.7.8.13
   Undecaprenyl phosphate + UDP-N-acetylmuramoyl-L-alanyl-D-glutamyl-meso-2,6-diaminopimeloyl-D-alanyl-D-alanine => Undecaprenyl-diphospho-N-acetylmuramoyl-L-alanyl-D-glutamyl-meso-2,6-diaminopimeloyl-D-alanyl-D-alanine + UMP  (cytosol)
   Genes: mraY [WP_002567061.1] or mraY [HMPREF1085_RS03130]

8. UDP-N-acetylglucosamine-N-acetylmuramyl-(pentapeptide)pyrophosphoryl-undecaprenol N-acetylglucosamine transferase, EC 2.4.1.227
   UDP-N-acetyl-alpha-D-glucosamine(2-) + Undecaprenyl-diphospho-N-acetylmuramoyl-L-alanyl-D-glutamyl-meso-2,6-diaminopimeloyl-D-alanyl-D-alanine => H+ + Undecaprenyl-diphospho-N-acetylmuramoyl-(N-acetylglucosamine)-L-ala-D-glu-meso-2,6-diaminopimeloyl-D-ala-D-ala + UDP  (cytosol)
   Genes: HMPREF1085_RS21975 [WP_002577197.1] or HMPREF1085_RS21975

9. glutamine synthetase (uaagmda), EC 6.3.1.2
   ATP + Ammonium + Undecaprenyl-diphospho-N-acetylmuramoyl-(N-acetylglucosamine)-L-ala-D-glu-meso-2,6-diaminopimeloyl-D-ala-D-ala => ADP + H+ + phosphate + Undecaprenyl-diphospho-N-acetylmuramoyl-(N-acetylglucosamine)-L-alanyl-D-glutaminyl-meso-2,6-diaminopimeloyl-D-alanyl-D-alanine  (cytosol)
   Genes: glnA [HMPREF1085_RS27190]

10. Peptidoglycan subunit synthesis
   Peptidoglycan polymer (n-1 subunits) + H+ + Undecaprenyl-diphospho-N-acetylmuramoyl-(N-acetylglucosamine)-L-ala-D-glu-meso-2,6-diaminopimeloyl-D-ala-D-ala => Peptidoglycan polymer (n subunits) + CO2 + Undecaprenyl diphosphate  (cytosol)
   Genes: HMPREF1085_RS04695 or HMPREF1085_RS24300 or HMPREF1085_RS22185

11. undecaprenyl-diphosphatase, EC 3.6.1.27
   H2O + Undecaprenyl diphosphate => H+ + phosphate + Undecaprenyl phosphate  (cytosol)
   Genes: HMPREF1085_RS12720 or bcrD [HMPREF1085_RS16275] or bcrD [WP_002576322.1] or HMPREF1085_RS12720 [WP_002572133.1]

12. UDP-N-acetylglucosamine:undecaprenylphosphate N-acetylglucosamine -1-phosphate transferase, EC 2.7.8.33
   UDP-N-acetyl-alpha-D-glucosamine(2-) + Undecaprenyl phosphate => UMP + Undecaprenyl diphospho N-acetyl-glucosamine  (cytosol)

13. Minor teichoic acid synthesis (n=30)
   H2O + 30 UDP-N-acetyl-D-galactosamine(2-) + 30 UDPglucose <=> minor teichoic acid (acetylgalactosamine glucose phosphate, n=30) + 30 UDP + 30 UMP  (cytosol)

14. phospho-N-acetylmuramoyl-pentapeptide-transferase (gamma-glutamate), EC 2.7.8.13
   UDP-N-acetylmuramoyl-L-alanyl-gamma-D-glutamyl-L-lysyl-D-alanyl-D-alanine + Undecaprenyl phosphate => Undecaprenyl-diphospho-N-acetylmuramoyl-L-alanyl-gamma-D-glutamyl-L-lysyl-D-alanyl-D-alanine + UMP  (cytosol)
   Genes: mraY [HMPREF1085_RS03130] or mraY [WP_002567061.1]

15. UDP-N-acetylglucosamine-N-acetylmuramyl-(pentapeptide)pyrophosphoryl-undecaprenol N-acetylglucosamine transferase, EC 2.4.1.227
   Undecaprenyl-diphospho-N-acetylmuramoyl-L-alanyl-gamma-D-glutamyl-L-lysyl-D-alanyl-D-alanine + UDP-N-acetyl-alpha-D-glucosamine(2-) => H+ + Undecaprenyl-diphospho-N-acetylmuramoyl-(N-acetylglucosamine)-L-alanyl-gamma-D-glutamyl-L-lysyl-D-alanyl-D-alanine + UDP  (cytosol)
   Genes: HMPREF1085_RS21975 [WP_002577197.1] or HMPREF1085_RS21975

16. glutamine synthetase (uaaGgla), EC 6.3.1.2
   ATP + Ammonium + Undecaprenyl-diphospho-N-acetylmuramoyl-(N-acetylglucosamine)-L-alanyl-gamma-D-glutamyl-L-lysyl-D-alanyl-D-alanine => ADP + H+ + phosphate + Undecaprenyl-diphospho-N-acetylmuramoyl-(N-acetylglucosamine)-L-alanyl-D-isoglutaminyl-L-lysyl-D-alanyl-D-alanine  (cytosol)
   Genes: glnA [HMPREF1085_RS27190]

17. Teichoic acid D-alanine substituted export
   Peptidoglycan polymer (n-1 subunits) + Prenol-45n teichoic acid-alanine substituted <=> glycerol teichoic acid (n=45), linked, D-ala substituted + Undecaprenyl phosphate  (cytosol)
   Genes: HMPREF1085_RS23735 and HMPREF1085_RS23815

18. Teichoic acid glucose substituted export
   Peptidoglycan polymer (n-1 subunits) + Prenol-45n teichoic acid-glucose substituted <=> glycerol teichoic acid (n=45), linked, glucose substituted + Undecaprenyl phosphate  (cytosol)
   Genes: HMPREF1085_RS23735 and HMPREF1085_RS23815

19. Teichoic acid unsubstituted export
   Peptidoglycan polymer (n-1 subunits) + Prenol-45n teichoic acid <=> glycerol teichoic acid (n=45), linked, unsubstituted + Undecaprenyl phosphate  (cytosol)
   Genes: HMPREF1085_RS23815 and HMPREF1085_RS23735

20. R07384
   CMP + 2 H+ + Plasmenylethanolamine <=> 1-Alkenyl-2-acylglycerol + CDP-ethanolamine(1-)  (cytosol)
   Genes: mraY [HMPREF1085_RS03130] or mraY [WP_002567061.1]

21. CDP-glycerol polyglycerophosphate glycerophosphotransferase
   N-Acetyl-beta-D-mannosaminyl-1,4-N-acetyl-D- glucosaminyldiphosphoundecaprenol + 45 CDPglycerol <=> 45 CMP + 45 H+ + Prenol-45n teichoic acid  (cytosol)

22. D-alanine-polyphosphoribitol ligase
   45 D-alanine + 45 ATP + Prenol-45n teichoic acid => 45 AMP + 45 H2O + 45 Diphosphate + Prenol-45n teichoic acid-alanine substituted  (cytosol)

23. Polyglycerol-phosphate alpha-glucosyltransferase
   Prenol-45n teichoic acid + 45 UDPglucose <=> 45 H+ + Prenol-45n teichoic acid-glucose substituted + 45 UDP  (cytosol)

24. Ethanolamine ammonia-lyase, EC 4.3.1.7
   Ethanolamine => Acetaldehyde + Ammonium  (cytosol)
   Genes: purB [HMPREF1085_RS29055] or purB [WP_002578250.1] or purB [HMPREF1085_RS04760] or purB [WP_002574468.1]

25. Ethanolamine phosphorylase, EC 4.99.1.-
   Ethanolamine + phosphate => (2-Aminoethyl)phosphonate + Hydrogen peroxide  (cytosol)
   Genes: HMPREF1085_RS06235 or HMPREF1085_RS01375

26. glucosamine-1-phosphate N-acetyltransferase, EC 2.3.1.157
   Acetyl-CoA + D-Glucosamine 1-phosphate => N-Acetyl-D-glucosamine 1-phosphate + CoA + H+  (cytosol)
   Genes: HMPREF1085_RS06620 and unknown gene

27. glutamine synthetase (uaaAgld), EC 6.3.1.2
   ATP + Ammonium + Undecaprenyl-diphospho-N-acetylmuramoyl-(N-acetylglucosamine)-L-alanyl-D-glutamyl-L-lysyl-D-alanyl-D-alanine => ADP + H+ + phosphate + Undecaprenyl-diphospho-N-acetylmuramoyl-(N-acetylglucosamine)-L-alanyl-D-glutaminyl-L-lysyl-D-alanyl-D-alanine  (cytosol)
   Genes: glnA [HMPREF1085_RS27190]

28. Hexadecanoyl(palmitoyl)-glycerol-3-phosphate O-acyltransferase
   Glycerol 3-phosphate + fa6coa,Iso-C16:0 CoA Isohexadecanoyl-CoA <=> 1-hexadecanoyl-sn-glycerol 3-phosphate + CoA  (cytosol)
   Genes: plsX [HMPREF1085_RS06330] and plsY [HMPREF1085_RS05060]

29. phosphoglucosamine mutase, EC 5.4.2.10
   D-Glucosamine 1-phosphate <=> D-Glucosamine 6-phosphate  (cytosol)
   Genes: glmM [WP_002577423.1] or glmM [HMPREF1085_RS23590] or HMPREF1085_RS17565

30. Stearoyl-glycerol-3-phosphate O-acyltransferase
   Glycerol 3-phosphate + Stearoyl-CoA (n-C18:0CoA) => 1-octadecanoyl-sn-glycerol 3-phosphate + CoA  (cytosol)
   Genes: plsX [HMPREF1085_RS06330] and plsY [HMPREF1085_RS05060]

31. Tetradecanoyl-CoA(myristoyl)-glycerol-3-phosphate O-acyltransferase
   Glycerol 3-phosphate + Tetradecanoyl-CoA (n-C14:0CoA) <=> 1-tetradecanoyl-sn-glycerol 3-phosphate + CoA  (cytosol)
   Genes: plsY [HMPREF1085_RS05060] and plsX [HMPREF1085_RS06330]

32. DTDP-4-Dehydrorhamnose 3, 5-Epimerase, EC 5.1.3.13
   dTDP-4-dehydro-6-deoxy-alpha-D-glucose(2-) => dTDP-4-dehydro-6-deoxy-L-mannose(2-)  (cytosol)
   Genes: rfbC [HMPREF1085_RS23730] or rfbC [WP_002577448.1]

33. UDP-N-acetylenolpyruvoylglucosamine reductase, EC 1.1.1.158
   H+ + NADPH + UDP-N-acetyl-3-O-(1-carboxyvinyl)-D-glucosamine => NADP+ + UDP-N-acetylmuramate  (cytosol)
   Genes: murB [HMPREF1085_RS07940] or murB [WP_002574944.1]

34. Undecaprenyl diphosphate synthase, EC 2.5.1.31
   Farnesyl diphosphate + 8 Isopentenyl diphosphate => 8 Diphosphate + Undecaprenyl diphosphate  (cytosol)
   Genes: HMPREF1085_RS17125 or HMPREF1085_RS07005

35. URFGTT, EC 2.1.1.-
   2-Octaprenyl-6-methoxy-1,4-benzoquinone + S-Adenosyl-L-methionine => 2-Octaprenyl-3-methyl-6-methoxy-1,4-benzoquinone + S-Adenosyl-L-homocysteine + H+  (cytosol)
   Genes: HMPREF1085_RS25920